Pathway: Degradation of aromatic compounds - Chlamydia muridarum Nigg3 CMUT3-5
KEGG pathway cmz01220
Organism: Chlamydia muridarum Nigg3 CMUT3-5 (Prokaryotes > Bacteria > Chlamydiota > Chlamydia)
Genes are placed on KEGG's reference pathway by orthology. The organism may not use every step.
Class: Pathway map

Reactions
Phenol => 4-Hydroxybenzoate. 4-Hydroxybenzoate <=> Phenol + CO2 (R01238, EC 4.1.1.61). Catalysed by flavin prenyltransferase: TAC_02600.
